phaselate biosynthesis in an organism or community that the file does not name
Subsystem of ViNE (diCenzo-GC/ViNE_Reconstruction), a genome-scale metabolic model of an organism or community that the file does not name. It holds 4 reactions and 14 genes.

1. shikimate O-hydroxycinnamoyltransferase (Leave_MNXR107491_C)
   Leave_P-COUMAROYL-COA[C] + Leave_SHIKIMATE[C] → Leave_CO-A[C] + Leave_CPD-412[C]  (C)
   Genes: Leave_MtrunA17Chr7g0235531 or Leave_MtrunA17Chr1g0163441 or Leave_MtrunA17Chr8g0361771 or Leave_MtrunA17Chr2g0334001 or Leave_MtrunA17Chr4g0001861 or Leave_MtrunA17Chr4g0001811 or Leave_MtrunA17Chr3g0141851

2. RXN-2581 (Leave_MNXR110368_C)
   Leave_OXYGEN-MOLECULE[C] + Leave_PROTON[C] + Leave_NADPH[C] + Leave_CPD-412[C] → Leave_WATER[C] + Leave_NADP[C] + Leave_CAFFEOYLSHIKIMATE[C]  (C)

3. shikimate O-hydroxycinnamoyltransferase (Root_MNXR107491_C)
   Root_P-COUMAROYL-COA[C] + Root_SHIKIMATE[C] → Root_CO-A[C] + Root_CPD-412[C]  (C)
   Genes: Root_MtrunA17Chr7g0235531 or Root_MtrunA17Chr1g0163441 or Root_MtrunA17Chr8g0361771 or Root_MtrunA17Chr2g0334001 or Root_MtrunA17Chr4g0001861 or Root_MtrunA17Chr4g0001811 or Root_MtrunA17Chr3g0141851

4. RXN-2581 (Root_MNXR110368_C)
   Root_PROTON[C] + Root_OXYGEN-MOLECULE[C] + Root_NADPH[C] + Root_CPD-412[C] → Root_WATER[C] + Root_NADP[C] + Root_CAFFEOYLSHIKIMATE[C]  (C)

Genes: Leave_MtrunA17Chr7g0235531, Leave_MtrunA17Chr1g0163441, Leave_MtrunA17Chr8g0361771, Leave_MtrunA17Chr2g0334001, Leave_MtrunA17Chr4g0001861, Leave_MtrunA17Chr4g0001811, Leave_MtrunA17Chr3g0141851, Root_MtrunA17Chr7g0235531, Root_MtrunA17Chr1g0163441, Root_MtrunA17Chr8g0361771, Root_MtrunA17Chr2g0334001, Root_MtrunA17Chr4g0001861, Root_MtrunA17Chr4g0001811, Root_MtrunA17Chr3g0141851